One subsystem of filtered-Reactions.tbl (DriesClose/Validation-PaRMMoSaHN), a genome-scale metabolic model of an organism or community that the file does not name: 4 reactions and 1 gene.

reaction | equation | compartment | EC | gene rule | PMID
CDP-choline:1,2-diacyl-sn-glycerol cholinephosphotransferase | CDPcholine + 1,2-Diacyl-sn-glycerol => H+ + CMP + Lecithin | cytosol | 2.7.8.2, 2.7.8.16 | KDHFCO_10255 | -
CDP-choline:1-alkyl-2-acetylglycerol cholinephosphotransferase | CDPcholine + 1-Alkyl-2-acetyl-sn-glycerol <=> H+ + CMP + 2-Acetyl-1-alkyl-sn-glycero-3-phosphocholine | cytosol | 2.7.8.2, 2.7.8.16 | KDHFCO_10255 | -
CMP-N-trimethyl-2-aminoethylphosphonate:1,2-diacylglycerol cholinephosphotransferase | 1,2-Diacyl-sn-glycerol + CMP-2-trimethylaminoethylphosphonate <=> H+ + CMP + Diacylglyceryl-2-trimethylaminoethylphosphonate | cytosol | 2.7.8.2, 2.7.8.16 | KDHFCO_10255 | -
rxn07266 | CDPcholine + 1-Alkyl-2-acylglycerol <=> H+ + CMP + 1-Radyl-2-acyl-sn-glycero-3-phosphocholine | cytosol | 2.7.8.2, 2.7.8.16 | KDHFCO_10255 | -

Subsystem: anandamide biosynthesis II